One subsystem of 2702.457 (emmamglass/bacterialvaginosis_interactions), a genome-scale metabolic model of Gardnerella vaginalis: 10 reactions and 6 genes.
The model file names no subsystems; reactions are grouped by the subsystem or pathway that their identifiers have in BiGG, VMH, KEGG or MetaCyc, so a group may be only a fragment of its pathway.
Identifiers like gva:HMPREF0424_1043 are KEGG genes, often of other species, which seem to stand in for this genome's matching genes.

reaction | equation | compartment | EC | gene rule | PMID
Acetolactate Synthase | 2 Pyruvate + H+ => ALCTT + CO2 | cytosol | 2.2.1.6 | gva:HMPREF0424_1043 | -
CoA:apo-[acyl-carrier-protein] pantetheinephosphotransferase | apo-ACP + CoA <=> Adenosine 3-5-bisphosphate + ACP | cytosol | 2.7.8.-, 2.7.8.7 | gva:HMPREF0424_1194 | -
ATP:pantothenate 4'-phosphotransferase | Pantetheine + ATP <=> Phosphopantetheine + ADP + H+ | cytosol | 2.7.1.33, 2.7.1.34 | gva:HMPREF0424_1063 | -
Pantetheine-Phosphate Adenylyltransferase | Phosphopantetheine + ATP => PPi + Dephospho-CoA | cytosol | 2.7.7.3 | gva:HMPREF0424_0332 | -
Dephospho-Coa Kinase | Dephospho-CoA + ATP => ADP + CoA + H+ | cytosol | 2.7.1.24 | gva:HMPREF0424_0605 | -
ATP:pantothenate 4'-phosphotransferase | N-Pantothenoylcysteine + ATP <=> (R)-4'-Phosphopantothenoyl-L-cysteine + ADP + H+ | cytosol | 2.7.1.33 | gva:HMPREF0424_1063 | -
(R)-pantetheine amidohydrolase | H2O + Pantetheine <=> PAN + Cysteamine | cytosol | 3.5.1.92 | - | -
ATP:pantothenate 4'-phosphotransferase | PAN + ATP <=> 4-phosphopantothenate + ADP + H+ | cytosol | 2.7.1.33 | gva:HMPREF0424_1063 | -
Pantothenate amidohydrolase | H2O + PAN <=> beta-Alanine + Pantoate | cytosol | 3.5.1.22 | - | -
(R)-Pantoate:NADP+ 2-oxidoreductase | Pantoate + NADP <=> 2-Dehydropantoate + NADPH + H+ | cytosol | 1.1.1.169 | gvh:HMPREF9231_0081 | -

Subsystem: Pantothenate and CoA biosynthesis